Pathway: Folate biosynthesis - Moraxella catarrhalis BBH18
KEGG pathway mct00790
Organism: Moraxella catarrhalis BBH18 (Prokaryotes > Bacteria > other Gammaproteobacteria > Moraxella)
The steps and any description are KEGG's general ones. This genome's genes are matched to them by orthology.
Class: Metabolism > Metabolism of cofactors and vitamins

## PreQ1 biosynthesis, GTP => 7-Aminomethyl-7-deazaguanine (module M00988, complete in this genome)
Step 1: GTP => Formamidopyrimidine nucleoside triphosphate. GTP + H2O <=> Formamidopyrimidine nucleoside triphosphate (R00428, EC 3.5.4.16). Catalysed by GTP cyclohydrolase IA: folE (MCR_1080).
Step 2: Formamidopyrimidine nucleoside triphosphate => 2,5-Diaminopyrimidine nucleoside triphosphate. Formamidopyrimidine nucleoside triphosphate + H2O <=> 2,5-Diaminopyrimidine nucleoside triphosphate + Formate (R05046, EC 3.5.4.16). Catalysed by GTP cyclohydrolase IA: folE.
Step 3: 2,5-Diaminopyrimidine nucleoside triphosphate <=> 2,5-Diamino-6-(5'-triphosphoryl-3',4'-trihydroxy-2'-oxopentyl)-amino-4-oxopyrimidine (R05048, EC 3.5.4.16). Catalysed by GTP cyclohydrolase IA: folE.
Step 4: 2,5-Diamino-6-(5'-triphosphoryl-3',4'-trihydroxy-2'-oxopentyl)-amino-4-oxopyrimidine => 7,8-Dihydroneopterin 3'-triphosphate. 7,8-Dihydroneopterin 3'-triphosphate + H2O <=> 2,5-Diamino-6-(5'-triphosphoryl-3',4'-trihydroxy-2'-oxopentyl)-amino-4-oxopyrimidine (R04639, EC 3.5.4.16). Catalysed by GTP cyclohydrolase IA: folE.
Step 5: 7,8-Dihydroneopterin 3'-triphosphate => 6-Carboxy-5,6,7,8-tetrahydropterin. 7,8-Dihydroneopterin 3'-triphosphate + H2O <=> 6-Carboxy-5,6,7,8-tetrahydropterin + Acetaldehyde + Triphosphate (R09959, EC 4.1.2.50). Catalysed by 6-pyruvoyltetrahydropterin/6-carboxytetrahydropterin synthase: MCR_0905.
Step 6: 6-Carboxy-5,6,7,8-tetrahydropterin => 7-Carboxy-7-carbaguanine. 6-Carboxy-5,6,7,8-tetrahydropterin <=> 7-Carboxy-7-carbaguanine + Ammonia (R10002, EC 4.3.99.3). Catalysed by 7-carboxy-7-deazaguanine synthase: MCR_0358.
Step 7: 7-Carboxy-7-carbaguanine => 7-Cyano-7-carbaguanine. 2 ATP + Ammonia + 7-Carboxy-7-carbaguanine <=> 2 AMP + 2 Diphosphate + 7-Cyano-7-carbaguanine (R09978, EC 6.3.4.20). Catalysed by 7-cyano-7-deazaguanine synthase: MCR_0872.
Step 8: 7-Cyano-7-carbaguanine => 7-Aminomethyl-7-carbaguanine. 7-Aminomethyl-7-carbaguanine + 2 NADP+ <=> 7-Cyano-7-carbaguanine + 2 NADPH + 2 H+ (R07605, EC 1.7.1.13). Catalysed by 7-cyano-7-deazaguanine reductase: queF (MCR_1430).

## Molybdenum cofactor biosynthesis, GTP => molybdenum cofactor (module M00880, complete in this genome)
Step 1: GTP => (8S)-3',8-Cyclo-7,8-dihydroguanosine 5'-triphosphate. GTP + S-Adenosyl-L-methionine + Reduced acceptor <=> (8S)-3',8-Cyclo-7,8-dihydroguanosine 5'-triphosphate + 5'-Deoxyadenosine + L-Methionine + Acceptor (R09394, EC 4.1.99.22). Catalysed by GTP 3',8-cyclase: moaA (MCR_0762).
Step 2: (8S)-3',8-Cyclo-7,8-dihydroguanosine 5'-triphosphate => Precursor Z. (8S)-3',8-Cyclo-7,8-dihydroguanosine 5'-triphosphate + H2O <=> Precursor Z + Diphosphate (R11372, EC 4.6.1.17). Catalysed by cyclic pyranopterin monophosphate synthase: moaC (MCR_0758).
Step 3: Precursor Z => Molybdopterin. Precursor Z + 2 Thiocarboxy-[sulfur-carrier protein] <=> Molybdopterin + 2 Sulfur-carrier protein (R09395, EC 2.8.1.12). Catalysed by molybdopterin synthase catalytic subunit: moaE (MCR_0756).
Step 4: Molybdopterin => Adenylated molybdopterin. ATP + Molybdopterin <=> Diphosphate + Adenylated molybdopterin (R09726, EC 2.7.7.75). Catalysed by molybdopterin adenylyltransferase: moaB (MCR_0760).
Step 5: Adenylated molybdopterin => Molybdoenzyme molybdenum cofactor. Adenylated molybdopterin + Molybdate <=> Molybdoenzyme molybdenum cofactor + AMP + H2O (R09735, EC 2.10.1.1). Catalysed by molybdopterin molybdotransferase: moeA (MCR_0751).

## Tetrahydrofolate biosynthesis, GTP => THF (module M00126, partly present)
Step 1: GTP => Formamidopyrimidine nucleoside triphosphate. Reaction R00428 (folE), as in step 1 of module M00988.
Step 2: Formamidopyrimidine nucleoside triphosphate => 2,5-Diaminopyrimidine nucleoside triphosphate. Reaction R05046 (folE), as in step 2 of module M00988.
Step 3: 2,5-Diaminopyrimidine nucleoside triphosphate => 2,5-Diamino-6-(5'-triphosphoryl-3',4'-trihydroxy-2'-oxopentyl)-amino-4-oxopyrimidine. Reaction R05048 (folE), as in step 3 of module M00988.
Step 4: 2,5-Diamino-6-(5'-triphosphoryl-3',4'-trihydroxy-2'-oxopentyl)-amino-4-oxopyrimidine => 7,8-Dihydroneopterin 3'-triphosphate. Reaction R04639 (folE), as in step 4 of module M00988.
Step 5: 7,8-Dihydroneopterin 3'-triphosphate => Dihydroneopterin phosphate. Reaction R04638. No gene is listed for this step.
Step 6: Dihydroneopterin phosphate => 7,8-Dihydroneopterin. Reaction R04621. No gene is listed for this step.
Step 7: 7,8-Dihydroneopterin => 6-(Hydroxymethyl)-7,8-dihydropterin. 7,8-Dihydroneopterin <=> Glycolaldehyde + 6-(Hydroxymethyl)-7,8-dihydropterin (R03504, EC 4.1.2.25). Catalysed by 7,8-dihydroneopterin aldolase/epimerase/oxygenase: folB (MCR_0890).
Step 8: 6-(Hydroxymethyl)-7,8-dihydropterin => 6-Hydroxymethyl-7,8-dihydropterin diphosphate. ATP + 6-(Hydroxymethyl)-7,8-dihydropterin <=> AMP + 6-Hydroxymethyl-7,8-dihydropterin diphosphate (R03503, EC 2.7.6.3). Catalysed by 2-amino-4-hydroxy-6-hydroxymethyldihydropteridine diphosphokinase: MCR_0891, folK (MCR_1835).
Step 9: From the product of step 7: 6-(Hydroxymethyl)-7,8-dihydropterin => Dihydropteroate. 6-(Hydroxymethyl)-7,8-dihydropterin + 4-Aminobenzoate <=> Dihydropteroate + H2O (R03066, EC 2.5.1.15). Catalysed by dihydropteroate synthase: folP (MCR_0684).
Step 10: From the product of step 8: 6-Hydroxymethyl-7,8-dihydropterin diphosphate => Dihydropteroate. 6-Hydroxymethyl-7,8-dihydropterin diphosphate + 4-Aminobenzoate <=> Diphosphate + Dihydropteroate (R03067, EC 2.5.1.15). Catalysed by dihydropteroate synthase: folP.
Step 11: Dihydropteroate => Dihydrofolate. ATP + Dihydropteroate + L-Glutamate <=> ADP + Orthophosphate + Dihydrofolate (R02237, EC 6.3.2.12, 6.3.2.17). Catalysed by dihydrofolate synthase / folylpolyglutamate synthase: folC (MCR_1422).
Step 12: Dihydrofolate <=> Tetrahydrofolate. Tetrahydrofolate + NAD+ <=> Dihydrofolate + NADH + H+ (R00936, EC 1.5.1.3). Catalysed by dihydrofolate reductase: folA (MCR_1490). Alternatively: Tetrahydrofolate + NADP+ <=> Dihydrofolate + NADPH + H+ (R00939, EC 1.5.1.3). Catalysed by dihydrofolate reductase: folA.

## Further reactions
* GTP => 2,5-Diamino-6-(5-phospho-D-ribosylamino)pyrimidin-4(3H)-one. GTP + 4 H2O <=> Formate + 2,5-Diamino-6-(5-phospho-D-ribosylamino)pyrimidin-4(3H)-one + 2 Orthophosphate (R00425, EC 3.5.4.25). Catalysed by GTP cyclohydrolase II: ribA (MCR_1414); 3,4-dihydroxy 2-butanone 4-phosphate synthase / GTP cyclohydrolase II: ribB (MCR_1890).
* 7,8-Dihydroneopterin 3'-triphosphate => 6-Pyruvoyltetrahydropterin. 7,8-Dihydroneopterin 3'-triphosphate <=> 6-Pyruvoyltetrahydropterin + Triphosphate (R04286, EC 4.2.3.12). Catalysed by 6-pyruvoyltetrahydropterin/6-carboxytetrahydropterin synthase: MCR_0905.
* 7,8-Dihydroneopterin => 7,8-Dihydroxanthopterin. 7,8-Dihydroneopterin + Oxygen <=> 7,8-Dihydroxanthopterin + Formate + Glycolaldehyde (R11037, EC 1.13.11.81). Catalysed by 7,8-dihydroneopterin aldolase/epimerase/oxygenase: folB.
* 7,8-Dihydroneopterin <=> 7,8-Dihydromonapterin (R11073, EC 5.1.99.8). Catalysed by 7,8-dihydroneopterin aldolase/epimerase/oxygenase: folB.
* Dihydrofolate <=> Folate. Dihydrofolate + NAD+ <=> Folate + NADH + H+ (R02235, EC 1.5.1.3). Catalysed by dihydrofolate reductase: folA.
* Folate => Tetrahydrofolate. Tetrahydrofolate + 2 NAD+ <=> Folate + 2 NADH + 2 H+ (R00937, EC 1.5.1.3). Catalysed by dihydrofolate reductase: folA.
* Tetrahydrofolate <=> THF-L-glutamate. ATP + Tetrahydrofolate + L-Glutamate <=> ADP + Orthophosphate + THF-L-glutamate (R00942, EC 6.3.2.17). Catalysed by dihydrofolate synthase / folylpolyglutamate synthase: folC.
* Folate => Tetrahydrofolate. Tetrahydrofolate + 2 NADP+ <=> Folate + 2 NADPH + 2 H+ (R00940, EC 1.5.1.3). Catalysed by dihydrofolate reductase: folA.
* Dihydrofolate <=> Folate. Dihydrofolate + NADP+ <=> Folate + NADPH + H+ (R02236, EC 1.5.1.3). Catalysed by dihydrofolate reductase: folA.
* 4a-Hydroxytetrahydrobiopterin => Dihydrobiopterin. 4a-Hydroxytetrahydrobiopterin <=> Dihydrobiopterin + H2O (R04734, EC 4.2.1.96). Catalysed by 4a-hydroxytetrahydrobiopterin dehydratase: MCR_1677.
* 7,8-Dihydrobiopterin => Tetrahydrobiopterin. Tetrahydrobiopterin + NADP+ <=> 7,8-Dihydrobiopterin + NADPH + H+ (R11765, EC 1.5.1.3, 1.5.1.33). Catalysed by dihydrofolate reductase: folA; pteridine reductase: MCR_0453.
* Molybdoenzyme molybdenum cofactor => Guanylyl molybdenum cofactor. Molybdoenzyme molybdenum cofactor + GTP <=> Guanylyl molybdenum cofactor + Diphosphate (R11581, EC 2.7.7.77). Catalysed by molybdenum cofactor guanylyltransferase: mobA (MCR_0759).
* Chorismate => 4-Amino-4-deoxychorismate. Chorismate + L-Glutamine <=> 4-Amino-4-deoxychorismate + L-Glutamate (R01716, EC 2.6.1.85). Catalysed by para-aminobenzoate synthetase component I: MCR_0223.
* 4-Amino-4-deoxychorismate => 4-Aminobenzoate. 4-Amino-4-deoxychorismate <=> 4-Aminobenzoate + Pyruvate (R05553, EC 4.1.3.38). Catalysed by 4-amino-4-deoxychorismate lyase: MCR_0235.
* Biopterin => Tetrahydrobiopterin. Tetrahydrobiopterin + 2 NADP+ <=> Biopterin + 2 NADPH + 2 H+ (R01812, EC 1.5.1.33). Catalysed by pteridine reductase: MCR_0453.
* Biopterin => 7,8-Dihydrobiopterin. 7,8-Dihydrobiopterin + NADP+ <=> Biopterin + NADPH + H+ (R12644, EC 1.5.1.33). Catalysed by pteridine reductase: MCR_0453.
* THF-polyglutamate <=> THF-polyglutamate. ATP + THF-polyglutamate(n) + L-Glutamate <=> ADP + Orthophosphate + THF-polyglutamate(n+1) (R04241, EC 6.3.2.17). Catalysed by dihydrofolate synthase / folylpolyglutamate synthase: folC.

## Modules complete in this genome
* Molybdenum cofactor biosynthesis, GTP => molybdenum cofactor (M00880)
* PreQ1 biosynthesis, GTP => 7-Aminomethyl-7-deazaguanine (M00988)
